A KEGG organism pathway
Organism: Chiloscyllium punctatum (brownbanded bambooshark) (Eukaryotes > Animals > other Vertebrates > Cartilaginous fishes) (part 3 of 10)
Genes are placed on KEGG's reference pathway by orthology. The organism may not use every step.

## Reaction sequence 27
(5) (GlcNAc)2 (Man)8 (Asn)1 <=> (GlcNAc)2 (Man)5 (Asn)1. G10694 + 3 H2O <=> G00012 + 3 D-Mannose (R12479, EC 3.2.1.113). Catalysed by mannosyl-oligosaccharide alpha-1,2-mannosidase: 140453473, man1a1 (140461342), man1a2 (140486293).

## Reaction sequence 28 (genes listed for only part of it)
(1) Keratan sulfate <=> (Gal)2 (GlcNAc)2 (S)3. Reaction R07805. No gene is listed for this step.
(2) (Gal)2 (GlcNAc)2 (S)3 <=> (Gal)2 (GlcNAc)2 (S)2. G01945 + H2O <=> G01977 + Sulfate (R07806, EC 3.1.6.4). Catalysed by N-acetylgalactosamine-6-sulfatase: galns (140496248).
(3) (Gal)2 (GlcNAc)2 (S)2 <=> (Gal)1 (GlcNAc)2 (S)2. G01977 + H2O <=> G13073 + D-Galactose (R07807, EC 3.2.1.23). Catalysed by beta-galactosidase: glb1 (140464899).
(4) (Gal)1 (GlcNAc)2 (S)2 <=> (Gal)1 (GlcNAc)2 (S)1. G13073 + H2O <=> G13074 + Sulfate (R07808, EC 3.1.6.14). Catalysed by N-acetylglucosamine-6-sulfatase: gnsa, gnsb.
(5) (Gal)1 (GlcNAc)2 (S)1 <=> (Gal)1 (GlcNAc)1 (S)1. G13074 + H2O <=> G01391 + N-Acetyl-D-glucosamine (R07809, EC 3.2.1.52). Catalysed by hexosaminidase: hexb (140453401).
  Alternative to steps 4-5: (Gal)1 (GlcNAc)2 (S)2 <=> (Gal)1 (GlcNAc)1 (S)1. G13073 + H2O <=> G01391 + N-Acetyl-D-glucosamine 6-sulfate (R07810, EC 3.2.1.52). Catalysed by hexosaminidase: hexb.

## Reaction sequence 29
(1) GTP <=> (8S)-3',8-Cyclo-7,8-dihydroguanosine 5'-triphosphate. GTP + S-Adenosyl-L-methionine + Reduced acceptor <=> (8S)-3',8-Cyclo-7,8-dihydroguanosine 5'-triphosphate + 5'-Deoxyadenosine + L-Methionine + Acceptor (R09394, EC 4.1.99.22). Catalysed by GTP 3',8-cyclase / cyclic pyranopterin monophosphate synthase: mocs1 (140457103).
(2) (8S)-3',8-Cyclo-7,8-dihydroguanosine 5'-triphosphate <=> Precursor Z. (8S)-3',8-Cyclo-7,8-dihydroguanosine 5'-triphosphate + H2O <=> Precursor Z + Diphosphate (R11372, EC 4.6.1.17). Catalysed by GTP 3',8-cyclase / cyclic pyranopterin monophosphate synthase: mocs1.
(3) Precursor Z <=> Molybdopterin. Precursor Z + 2 Thiocarboxy-[sulfur-carrier protein] <=> Molybdopterin + 2 Sulfur-carrier protein (R09395, EC 2.8.1.12). Catalysed by molybdopterin synthase catalytic subunit: 140477785.
(4) Molybdopterin <=> Adenylated molybdopterin. ATP + Molybdopterin <=> Diphosphate + Adenylated molybdopterin (R09726, EC 2.7.7.75). Catalysed by gephyrin: 140476464.
(5) Adenylated molybdopterin <=> Molybdoenzyme molybdenum cofactor. Adenylated molybdopterin + Molybdate <=> Molybdoenzyme molybdenum cofactor + AMP + H2O (R09735, EC 2.10.1.1). Catalysed by gephyrin: 140476464.

## Reaction sequence 30 (genes listed for only part of it)
(1) UDP <=> dUDP. Reaction R02018 (rrm1, rrm2l, rrm2), as in step 7 of reaction sequence 8.
(2) dUDP <=> dUTP. Reaction R02331 (140474845), as in step 8 of reaction sequence 8.
(3) dUTP <=> dUMP. dUTP + H2O <=> dUMP + Diphosphate (R02100, EC 3.6.1.23). Catalysed by dUTP diphosphatase: 140458517.
(4) dUMP <=> dTMP. Reaction R02101 or R06613. No gene is listed for this step.
(5) dTMP <=> dTDP. ATP + dTMP <=> ADP + dTDP (R02094, EC 2.7.4.9). Catalysed by dTMP kinase: dtymk (140479167).
(6) dTDP <=> dTTP. ATP + dTDP <=> ADP + dTTP (R02093, EC 2.7.4.6). Catalysed by nucleoside-diphosphate kinase: 140474845.

## Reaction sequence 31 (genes listed for only part of it)
(1) UDP-N-acetyl-alpha-D-glucosamine <=> N-Acetyl-D-mannosamine. UDP-N-acetyl-alpha-D-glucosamine + H2O <=> N-Acetyl-D-mannosamine + UDP (R00414, EC 3.2.1.183). Catalysed by bifunctional UDP-N-acetylglucosamine 2-epimerase / N-acetylmannosamine kinase: gne (140485528).
(2) N-Acetyl-D-mannosamine <=> N-Acetyl-D-mannosamine 6-phosphate. ATP + N-Acetyl-D-mannosamine <=> ADP + N-Acetyl-D-mannosamine 6-phosphate (R02705, EC 2.7.1.60). Catalysed by bifunctional UDP-N-acetylglucosamine 2-epimerase / N-acetylmannosamine kinase: gne.
(3) N-Acetyl-D-mannosamine 6-phosphate <=> N-Acetylneuraminate 9-phosphate. N-Acetylneuraminate 9-phosphate + Orthophosphate <=> N-Acetyl-D-mannosamine 6-phosphate + Phosphoenolpyruvate + H2O (R04435, EC 2.5.1.56, 2.5.1.57). Catalysed by sialic acid synthase: nansa (140485530).
(4) N-Acetylneuraminate 9-phosphate <=> N-Acetylneuraminate. N-Acetylneuraminate 9-phosphate + H2O <=> N-Acetylneuraminate + Orthophosphate (R01805, EC 3.1.3.29). Catalysed by N-acylneuraminate-9-phosphatase: nanp (140457502).
(5) N-Acetylneuraminate <=> CMP-N-acetylneuraminate. CTP + N-Acetylneuraminate <=> Diphosphate + CMP-N-acetylneuraminate (R01117, EC 2.7.7.43). Catalysed by N-acylneuraminate/3-deoxy-D-glycero-D-galacto-nononate cytidylyltransferase: cmasa (140466735).
(6) CMP-N-acetylneuraminate <=> CMP-N-glycoloylneuraminate. Reaction R01115. No gene is listed for this step.

## Reaction sequence 32
(1) Pregnenolone <=> 17alpha-Hydroxypregnenolone. Pregnenolone + [Reduced NADPH---hemoprotein reductase] + Oxygen <=> 17alpha-Hydroxypregnenolone + [Oxidized NADPH---hemoprotein reductase] + H2O (R03783, EC 1.14.14.19). Catalysed by steroid 17alpha-monooxygenase / 17alpha-hydroxyprogesterone deacetylase: cyp17a1 (140463316).
(2) 17alpha-Hydroxypregnenolone <=> Dehydroepiandrosterone. 17alpha-Hydroxypregnenolone + [Reduced NADPH---hemoprotein reductase] + Oxygen <=> Dehydroepiandrosterone + Acetate + [Oxidized NADPH---hemoprotein reductase] + H2O (R08517, EC 1.14.14.32). Catalysed by steroid 17alpha-monooxygenase / 17alpha-hydroxyprogesterone deacetylase: cyp17a1.
(3) Dehydroepiandrosterone <=> Androstenedione. Dehydroepiandrosterone + NAD+ <=> Androstenedione + NADH + H+ (R01837, EC 1.1.1.145, 5.3.3.1). Catalysed by 3beta-hydroxy-Delta5-steroid dehydrogenase / steroid Delta-isomerase: hsd3b1.
(4) Androstenedione <=> Testosterone. Testosterone + NAD+ <=> Androstenedione + NADH + H+ (R01836, EC 1.1.1.239). Catalysed by 17beta-estradiol 17-dehydrogenase / 3alpha(17beta)-hydroxysteroid dehydrogenase (NAD+): hsd17b2 (140496338); 17beta-estradiol 17-dehydrogenase / 3alpha(17beta)-hydroxysteroid dehydrogenase (NAD+) / 3-oxoacyl-[acyl-carrier protein] reductase alpha subunit: hsd17b8 (140455610).
(5) Testosterone <=> Dihydrotestosterone. Dihydrotestosterone + NADP+ <=> Testosterone + NADPH + H+ (R02497, EC 1.3.1.22). Catalysed by 3-oxo-5-alpha-steroid 4-dehydrogenase 1: srd5a1 (140480370); 3-oxo-5-alpha-steroid 4-dehydrogenase 2: 140482809; 3-oxo-5-alpha-steroid 4-dehydrogenase 3 / polyprenol reductase: srd5a3 (140476669).

## Reaction sequence 33
(1) Progesterone <=> 17alpha-Hydroxyprogesterone. Progesterone + [Reduced NADPH---hemoprotein reductase] + Oxygen <=> 17alpha-Hydroxyprogesterone + [Oxidized NADPH---hemoprotein reductase] + H2O (R02211, EC 1.14.14.19). Catalysed by steroid 17alpha-monooxygenase / 17alpha-hydroxyprogesterone deacetylase: cyp17a1.
(2) 17alpha-Hydroxyprogesterone <=> 11-Deoxycortisol. 17alpha-Hydroxyprogesterone + [Reduced NADPH---hemoprotein reductase] + Oxygen <=> 11-Deoxycortisol + [Oxidized NADPH---hemoprotein reductase] + H2O (R03326, EC 1.14.14.16). Catalysed by steroid 21-monooxygenase: cyp21a2 (140455287).
(3) 11-Deoxycortisol <=> Cortisol. 11-Deoxycortisol + 2 Reduced ferredoxin + Oxygen + 2 H+ <=> Cortisol + 2 Oxidized ferredoxin + H2O (R02843, EC 1.14.15.4). Catalysed by steroid 11beta-monooxygenase: 140453886.
(4) Cortisol <=> Cortisone. Cortisol + NADP+ <=> Cortisone + NADPH + H+ (R02836, EC 1.1.1.146). Catalysed by corticosteroid 11-beta-dehydrogenase isozyme 1: hsd11b1la (140494733).

## Reaction sequence 34
(1) L-Tyrosine <=> 3-Iodo-L-tyrosine. Hydroiodic acid + 3-Iodo-L-tyrosine <=> Iodine + L-Tyrosine (R03539, EC 1.11.1.8). Catalysed by thyroid peroxidase: tpo (140454412), epx (140493569).
(2) 3-Iodo-L-tyrosine <=> 3,5-Diiodo-L-tyrosine. Hydroiodic acid + 3,5-Diiodo-L-tyrosine <=> 3-Iodo-L-tyrosine + Iodine (R03973, EC 1.11.1.8). Catalysed by thyroid peroxidase: tpo, epx.
(3) 3,5-Diiodo-L-tyrosine <=> Triiodothyronine. 3-Iodo-L-tyrosine + 3,5-Diiodo-L-tyrosine + Hydrogen peroxide <=> Triiodothyronine + Dehydroalanine + 2 H2O (R03953, EC 1.11.1.8). Catalysed by thyroid peroxidase: tpo, epx.
(4) From the product of step 2: 3,5-Diiodo-L-tyrosine <=> Thyroxine. 2 3,5-Diiodo-L-tyrosine + Hydrogen peroxide <=> Thyroxine + Dehydroalanine + 2 H2O (R03208, EC 1.11.1.8). Catalysed by thyroid peroxidase: tpo, epx.

## Reaction sequence 35
(1) IMP <=> N6-(1,2-Dicarboxyethyl)-AMP. GTP + IMP + L-Aspartate <=> GDP + Orthophosphate + N6-(1,2-Dicarboxyethyl)-AMP (R01135, EC 6.3.4.4). Catalysed by adenylosuccinate synthase: 140457099, adss1 (140476277), adss2 (140482813).
(2) N6-(1,2-Dicarboxyethyl)-AMP <=> AMP. N6-(1,2-Dicarboxyethyl)-AMP <=> Fumarate + AMP (R01083, EC 4.3.2.2). Catalysed by adenylosuccinate lyase: adsl.
(3) AMP => ADP. ATP + AMP <=> 2 ADP (R00127, EC 2.7.4.3). Catalysed by adenylate kinase: ak6 (140483709). Alternatively: Nucleoside triphosphate + AMP <=> NDP + ADP (R00333, EC 2.7.4.10). Catalysed by nucleoside-triphosphate--adenylate kinase: ak3 (140490461).
(4) ADP <=> ATP. ATP + NDP <=> ADP + Nucleoside triphosphate (R00331, EC 2.7.4.6). Catalysed by nucleoside-diphosphate kinase: 140474845.

## Reaction sequence 36 (genes listed for only part of it)
(1) D-Fructose 6-phosphate + D-Glyceraldehyde 3-phosphate <=> D-Erythrose 4-phosphate + D-Xylulose 5-phosphate (R01067, EC 2.2.1.1). Catalysed by transketolase: 140483760.
(2) D-Erythrose 4-phosphate + D-Fructose 6-phosphate <=> Sedoheptulose 7-phosphate + D-Glyceraldehyde 3-phosphate. Sedoheptulose 7-phosphate + D-Glyceraldehyde 3-phosphate <=> D-Erythrose 4-phosphate + D-Fructose 6-phosphate (R08575, EC 2.2.1.2). Catalysed by transaldolase: taldo1 (140493588).
(3) Sedoheptulose 7-phosphate + D-Glyceraldehyde 3-phosphate <=> D-Ribose 5-phosphate + D-Xylulose 5-phosphate (R01641, EC 2.2.1.1). Catalysed by transketolase: 140483760.
(4) D-Xylulose 5-phosphate <=> D-Ribulose 5-phosphate. Reaction R01529. No gene is listed for this step.
(5) D-Ribulose 5-phosphate <=> D-Ribose 5-phosphate. D-Ribose 5-phosphate <=> D-Ribulose 5-phosphate (R01056, EC 5.3.1.6). Catalysed by ribose 5-phosphate isomerase A: rpia (140481181).

## Reaction sequence 37 (genes listed for only part of it)
(1) Pantothenate <=> D-4'-Phosphopantothenate. Reaction R03018. No gene is listed for this step.
(2) D-4'-Phosphopantothenate <=> (R)-4'-Phosphopantothenoyl-L-cysteine. ATP + D-4'-Phosphopantothenate + L-Cysteine <=> AMP + Diphosphate + (R)-4'-Phosphopantothenoyl-L-cysteine (R04230, EC 6.3.2.51). Catalysed by phosphopantothenate---cysteine ligase (ATP): ppcs (140487115).
(3) (R)-4'-Phosphopantothenoyl-L-cysteine <=> Pantetheine 4'-phosphate. (R)-4'-Phosphopantothenoyl-L-cysteine <=> Pantetheine 4'-phosphate + CO2 (R03269, EC 4.1.1.36). Catalysed by phosphopantothenoylcysteine decarboxylase: ppcdc (140458464).
(4) Pantetheine 4'-phosphate <=> Dephospho-CoA. ATP + Pantetheine 4'-phosphate <=> Diphosphate + Dephospho-CoA (R03035, EC 2.7.7.3). Catalysed by phosphopantetheine adenylyltransferase / dephospho-CoA kinase: coasy (140465600).
(5) Dephospho-CoA <=> CoA. ATP + Dephospho-CoA <=> ADP + CoA (R00130, EC 2.7.1.24). Catalysed by phosphopantetheine adenylyltransferase / dephospho-CoA kinase: coasy.

## Reaction sequence 38
(1) Glycine + Lipoylprotein <=> [Protein]-S8-aminomethyldihydrolipoyllysine + CO2 (R03425, EC 1.4.4.2). Catalysed by glycine cleavage system P protein (glycine dehydrogenase): gldc (140487908).
(2) [Protein]-S8-aminomethyldihydrolipoyllysine + Tetrahydrofolate <=> Dihydrolipoylprotein + 5,10-Methylenetetrahydrofolate + Ammonia (R04125, EC 2.1.2.10). Catalysed by glycine cleavage system T protein (aminomethyltransferase): amt (140483900).
(3) Dihydrolipoylprotein <=> Lipoylprotein. Dihydrolipoylprotein + NAD+ <=> Lipoylprotein + NADH + H+ (R03815, EC 1.8.1.4). Catalysed by dihydrolipoyl dehydrogenase: dld.
(4) From the substrate of step 2: Glycine + Tetrahydrofolate <=> Ammonia + 5,10-Methylenetetrahydrofolate. Glycine + Tetrahydrofolate + NAD+ <=> 5,10-Methylenetetrahydrofolate + Ammonia + CO2 + NADH + H+ (R01221, EC 1.4.1.27). Catalysed by glycine cleavage system P protein (glycine dehydrogenase): gldc; dihydrolipoyl dehydrogenase: dld; glycine cleavage system T protein (aminomethyltransferase): amt; glycine cleavage system H protein: gcshb (140496343).

## Reaction sequence 39
(1) N-Acylsphingosine <=> Galactosylceramide. UDP-alpha-D-galactose + N-Acylsphingosine <=> UDP + Galactosylceramide (R01500, EC 2.4.1.47). Catalysed by ceramide galactosyltransferase: 140484711, ugt8 (140487928).
(2) Galactosylceramide <=> Sulfatide. 3'-Phosphoadenylyl sulfate + Galactosylceramide <=> Adenosine 3',5'-bisphosphate + Sulfatide (R04017, EC 2.8.2.11). Catalysed by galactosylceramide sulfotransferase: gal3st1a (140488191).
(3) New starting compound: 1-Alkyl-2-acylglycerol <=> Galactosyl-1-alkyl-2-acylglycerol. 1-Alkyl-2-acylglycerol + UDP-alpha-D-galactose <=> Galactosyl-1-alkyl-2-acylglycerol + UDP (R10804, EC 2.4.1.47). Catalysed by ceramide galactosyltransferase: 140484711, ugt8.
(4) Galactosyl-1-alkyl-2-acylglycerol <=> Seminolipid. 3'-Phosphoadenylyl sulfate + Galactosyl-1-alkyl-2-acylglycerol <=> Adenosine 3',5'-bisphosphate + Seminolipid (R10805, EC 2.8.2.11). Catalysed by galactosylceramide sulfotransferase: gal3st1a.

## Reaction sequence 40 (genes listed for only part of it)
(1) Dermatan sulfate <=> (GalNAc)2 (GlcA)1 (LIdoA)1 (S)3. Reaction R07820. No gene is listed for this step.
(2) (GalNAc)2 (GlcA)1 (LIdoA)1 (S)3 <=> (GalNAc)2 (GlcA)1 (LIdoA)1 (S)2. G13041 + H2O <=> G13042 + Sulfate (R07821, EC 3.1.6.13). Catalysed by iduronate 2-sulfatase: ids.
(3) (GalNAc)2 (GlcA)1 (LIdoA)1 (S)2 <=> (GalNAc)2 (GlcA)1 (S)2. G13042 + H2O <=> G12336 + L-Iduronic acid (R07822, EC 3.2.1.76). Catalysed by L-iduronidase: idua.
(4) (GalNAc)2 (GlcA)1 (S)2 <=> (GalNAc)2 (GlcA)1 (S)1. G12336 + H2O <=> G13043 + Sulfate (R07823, EC 3.1.6.12). Catalysed by arylsulfatase B: arsb (140496458).
(5) (GalNAc)2 (GlcA)1 (S)1 <=> DWA-2. G13043 + H2O <=> DWA-2 + N-Acetylgalactosamine (R07824, EC 3.2.1.35). Catalysed by hyaluronoglucosaminidase: 140467114.

## Reaction sequence 41
(1) Acetyl-CoA <=> Malonyl-CoA. ATP + Acetyl-CoA + HCO3- <=> ADP + Orthophosphate + Malonyl-CoA (R00742, EC 6.4.1.2). Catalysed by acetyl-CoA carboxylase / biotin carboxylase 2: acacb (140488111); acetyl-CoA carboxylase / biotin carboxylase 1: acaca (140491475).
(2) Malonyl-CoA <=> Malonyl-[acyl-carrier protein]. Malonyl-CoA + Acyl-carrier protein <=> CoA + Malonyl-[acyl-carrier protein] (R01626, EC 2.3.1.85). Catalysed by fatty acid synthase, animal type: fasn.
(3) From the substrate of step 1: Acetyl-CoA <=> Acetyl-[acyl-carrier protein]. Acetyl-CoA + Acyl-carrier protein <=> CoA + Acetyl-[acyl-carrier protein] (R01624, EC 2.3.1.85). Catalysed by fatty acid synthase, animal type: fasn.
(4) Acetyl-[acyl-carrier protein] + Malonyl-[acyl-carrier protein] <=> Acetoacetyl-[acp]. Reaction R04355 (fasn, oxsm), as in step 1 of reaction sequence 1.

## Reaction sequence 42
(1) sn-Glycerol 3-phosphate <=> 1-Acyl-sn-glycerol 3-phosphate. sn-Glycerol 3-phosphate + Acyl-CoA <=> 1-Acyl-sn-glycerol 3-phosphate + CoA (R00851, EC 2.3.1.15). Catalysed by glycerol-3-phosphate O-acyltransferase 1/2: 140459688, gpam (140463409).
(2) 1-Acyl-sn-glycerol 3-phosphate <=> Phosphatidate. Phosphatidate + CoA <=> 1-Acyl-sn-glycerol 3-phosphate + Acyl-CoA (R02241, EC 2.3.1.51). Catalysed by lysophosphatidate acyltransferase: agpat2 (140469542); lysophospholipid acyltransferase 1/2: 140453524, 140465662; lysophosphatidic acid acyltransferase / lysophosphatidylinositol acyltransferase: agpat4 (140483169), 140486549; lysophosphatidiate acyltransferase: agpat5 (140464954).
(3) Phosphatidate <=> 1,2-Diacyl-sn-glycerol. Phosphatidate + H2O <=> 1,2-Diacyl-sn-glycerol + Orthophosphate (R02239, EC 3.1.3.4). Catalysed by phospholipid phosphatase: 140468019, plpp1a (140477515), plpp3 (140479949), 140494704; phosphatidate phosphatase LPIN: 140462939, lpin1a (140466074), lpin2 (140477099).
(4) 1,2-Diacyl-sn-glycerol <=> Triacylglycerol. Triacylglycerol + CoA <=> 1,2-Diacyl-sn-glycerol + Acyl-CoA (R02251, EC 2.3.1.20). Catalysed by diacylglycerol O-acyltransferase 2: dgat2 (140481112), 140492362.

## Reaction sequence 43
(1) L-Ornithine <=> L-Glutamate 5-semialdehyde. L-Ornithine + 2-Oxoglutarate <=> L-Glutamate 5-semialdehyde + L-Glutamate (R00667, EC 2.6.1.13). Catalysed by ornithine--oxo-acid transaminase: oat (140463498).
(2) L-Glutamate 5-semialdehyde <=> (S)-1-Pyrroline-5-carboxylate. L-Glutamate 5-semialdehyde <=> (S)-1-Pyrroline-5-carboxylate + H2O (R03314). Non-enzymatic.
(3) (S)-1-Pyrroline-5-carboxylate <=> L-Proline. L-Proline + NAD+ <=> (S)-1-Pyrroline-5-carboxylate + NADH + H+ (R01248, EC 1.5.1.2). Catalysed by pyrroline-5-carboxylate reductase: pycr1a (140464081), pycr3 (140480867). Alternatively: L-Proline + NADP+ <=> (S)-1-Pyrroline-5-carboxylate + NADPH + H+ (R01251, EC 1.5.1.2). Catalysed by pyrroline-5-carboxylate reductase: pycr1a, pycr3.
(4) L-Proline <=> (S)-1-Pyrroline-5-carboxylate. L-Proline + Quinone <=> (S)-1-Pyrroline-5-carboxylate + Hydroquinone (R01253, EC 1.5.5.2). Catalysed by proline dehydrogenase: prodhb (140488177).

## Reaction sequence 44
(1) C22970 <=> C22971. C22970 + H2O <=> C22971 + Hexadecanoic acid (R13398, EC 3.-.-.-). Catalysed by GPI inositol-deacylase: pgap1 (140481756).
(2) C22971 <=> C22963. C22971 + H2O <=> C22963 + Ethanolamine phosphate (R13399, EC 3.1.-.-). Catalysed by ethanolamine phosphate phosphodiesterase: mppe1 (140476908).
(3) C22963 <=> C22964. C22963 + H2O <=> C22964 + Unsaturated fatty acid (R13394, EC 3.1.1.-). Catalysed by post-GPI attachment to proteins factor 3: pgap3 (140465617).
(4) C22964 <=> C22965. C22964 + Stearoyl-CoA <=> C22965 + CoA (R13396, EC 2.3.1.-). Catalysed by post-GPI attachment to proteins factor 2: pgap2 (140481077).

## Reaction sequence 45
(1) 1D-myo-Inositol 1,3,4-trisphosphate <=> 1D-myo-Inositol 1,3,4,6-tetrakisphosphate. ATP + 1D-myo-Inositol 1,3,4-trisphosphate <=> ADP + 1D-myo-Inositol 1,3,4,6-tetrakisphosphate (R03429, EC 2.7.1.159). Catalysed by inositol-1,3,4-trisphosphate 5/6-kinase / inositol-tetrakisphosphate 1-kinase: 140454589, itpk1a (140476157).
(2) 1D-myo-Inositol 1,3,4,6-tetrakisphosphate <=> 1D-myo-Inositol 1,3,4,5,6-pentakisphosphate. ATP + 1D-myo-Inositol 1,3,4,6-tetrakisphosphate <=> ADP + 1D-myo-Inositol 1,3,4,5,6-pentakisphosphate (R03478, EC 2.7.1.140). Catalysed by inositol-polyphosphate multikinase: ipmkb (140463624).
(3) 1D-myo-Inositol 1,3,4,5,6-pentakisphosphate <=> Phytic acid. Phytic acid + ADP <=> 1D-myo-Inositol 1,3,4,5,6-pentakisphosphate + ATP (R05202, EC 2.7.1.158). Catalysed by inositol-pentakisphosphate 2-kinase: ippk (140483701).

## Reaction sequence 46
(1) (Gal)2 (GlcA)1 (Xyl)1 (Ser)1 <=> (Gal)2 (GalNAc)1 (GlcA)1 (Xyl)1 (Ser)1. UDP-N-acetyl-D-galactosamine + G00157 <=> UDP + G00158 (R05929, EC 2.4.1.174). Catalysed by chondroitin sulfate N-acetylgalactosaminyltransferase 1/2: csgalnact2 (140484723), 140485619.
(2) (Gal)2 (GalNAc)1 (GlcA)1 (Xyl)1 (Ser)1 <=> (Gal)2 (GalNAc)1 (GlcA)2 (Xyl)1 (Ser)1. UDP-D-glucuronate + G00158 <=> UDP + G00159 (R05931, EC 2.4.1.226). Catalysed by chondroitin polymerizing factor: 140482510; chondroitin sulfate synthase: chsy1 (140468850), 140492215.
(3) (Gal)2 (GalNAc)1 (GlcA)2 (Xyl)1 (Ser)1 <=> (Gal)2 (GalNAc)2 (GlcA)2 (Xyl)1 (Ser)1. UDP-N-acetyl-D-galactosamine + G00159 <=> UDP + G00160 (R05932, EC 2.4.1.175). Catalysed by chondroitin polymerizing factor: 140482510; chondroitin sulfate synthase: chsy1, 140492215.

## Reaction sequence 47 (genes listed for only part of it)
(1) L-Tryptophan <=> 5-Hydroxy-L-tryptophan. Reaction R01814. No gene is listed for this step.
(2) 5-Hydroxy-L-tryptophan <=> Serotonin. 5-Hydroxy-L-tryptophan <=> Serotonin + CO2 (R02701, EC 4.1.1.28). Catalysed by aromatic-L-amino-acid/L-tryptophan decarboxylase: ddc.
(3) Serotonin <=> N-Acetylserotonin. Acetyl-CoA + Serotonin <=> CoA + N-Acetylserotonin (R02911, EC 2.3.1.87). Catalysed by arylalkylamine N-acetyltransferase: 140464416.
(4) N-Acetylserotonin <=> Melatonin. S-Adenosyl-L-methionine + N-Acetylserotonin <=> S-Adenosyl-L-homocysteine + Melatonin (R03130, EC 2.1.1.4). Catalysed by acetylserotonin O-methyltransferase: 140481153.

## Reaction sequence 48
(1) L-Glutamate <=> L-Glutamyl 5-phosphate. ATP + L-Glutamate <=> ADP + L-Glutamyl 5-phosphate (R00239, EC 2.7.2.11). Catalysed by delta-1-pyrroline-5-carboxylate synthetase: aldh18a1 (140463403).
(2) L-Glutamyl 5-phosphate <=> L-Glutamate 5-semialdehyde. L-Glutamate 5-semialdehyde + Orthophosphate + NADP+ <=> L-Glutamyl 5-phosphate + NADPH + H+ (R03313, EC 1.2.1.41). Catalysed by delta-1-pyrroline-5-carboxylate synthetase: aldh18a1.
(3) L-Glutamate 5-semialdehyde <=> (S)-1-Pyrroline-5-carboxylate. L-Glutamate 5-semialdehyde <=> (S)-1-Pyrroline-5-carboxylate + H2O (R03314). Non-enzymatic.
(4) (S)-1-Pyrroline-5-carboxylate <=> L-Proline. Reaction R01251 (pycr1a, pycr3), as in step 3 of reaction sequence 43.

## Reaction sequence 49
(1) alpha-D-Glucose <=> alpha-D-Glucose 6-phosphate. ATP + alpha-D-Glucose <=> ADP + alpha-D-Glucose 6-phosphate (R01786, EC 2.7.1.2). Catalysed by glucokinase: gck (140459684).
(2) alpha-D-Glucose 6-phosphate <=> D-Glucose 1-phosphate. D-Glucose 1-phosphate <=> alpha-D-Glucose 6-phosphate (R00959, EC 5.4.2.2). Catalysed by phosphoglucomutase: pgm1 (140479811); phosphoglucomutase / phosphopentomutase: pgm2 (140471190).
(3) D-Glucose 1-phosphate <=> UDP-glucose. UTP + D-Glucose 1-phosphate <=> Diphosphate + UDP-glucose (R00289, EC 2.7.7.9). Catalysed by UTP--glucose-1-phosphate uridylyltransferase: ugp2b (140483369).

## Reaction sequence 50
(1) Choline <=> Betaine aldehyde. Choline + Acceptor <=> Betaine aldehyde + Reduced acceptor (R01025, EC 1.1.99.1). Catalysed by choline dehydrogenase: chdh (140483764).
(2) Betaine aldehyde <=> Betaine. Betaine aldehyde + NAD+ + H2O <=> Betaine + NADH + 2 H+ (R02565, EC 1.2.1.8). Catalysed by aldehyde dehydrogenase family 7 member A1: aldh7a1. Alternatively: Betaine aldehyde + NADP+ + H2O <=> Betaine + NADPH + 2 H+ (R02566, EC 1.2.1.8). Catalysed by aldehyde dehydrogenase family 7 member A1: aldh7a1.

## Reaction sequence 51 (genes listed for only part of it)
(1) D-Galactose <=> alpha-D-Galactose (R10619, EC 5.1.3.3). Catalysed by aldose 1-epimerase: galm (140483209).
(2) alpha-D-Galactose <=> alpha-D-Galactose 1-phosphate. ATP + alpha-D-Galactose <=> ADP + alpha-D-Galactose 1-phosphate (R01092, EC 2.7.1.6). Catalysed by galactokinase: galk1 (140463795).
(3) alpha-D-Galactose 1-phosphate + UDP-glucose <=> UDP-alpha-D-galactose + D-Glucose 1-phosphate. Reaction R00955. No gene is listed for this step.
(4) UDP-alpha-D-galactose <=> UDP-glucose. UDP-glucose <=> UDP-alpha-D-galactose (R00291, EC 5.1.3.2). Catalysed by UDP-glucose 4-epimerase: gale (140453605).

## Reaction sequence 52
(1) Lactosylceramide <=> GM3. CMP-N-acetylneuraminate + Lactosylceramide <=> CMP + GM3 (R05937, EC 2.4.3.9). Catalysed by lactosylceramide alpha-2,3-sialyltransferase (sialyltransferase 9): st3gal7 (140463358), st3gal5 (140480787).
(2) GM3 <=> GD3. CMP-N-acetylneuraminate + GM3 <=> CMP + GD3 (R05940, EC 2.4.3.8). Catalysed by alpha-N-acetylneuraminate alpha-2,8-sialyltransferase (sialyltransferase 8A): st8sia1 (140466736).
(3) GD3 <=> GT3. CMP-N-acetylneuraminate + GD3 <=> CMP + GT3 (R05947, EC 2.4.3.8). Catalysed by alpha-N-acetyl-neuraminate alpha-2,8-sialyltransferase (sialyltransferase 8E): st8sia5 (140480307); alpha-N-acetylneuraminate alpha-2,8-sialyltransferase (sialyltransferase 8A): st8sia1.

## Reaction sequence 53
(1) Choline <=> Choline phosphate. ATP + Choline <=> ADP + Choline phosphate (R01021, EC 2.7.1.32). Catalysed by choline/ethanolamine kinase: chkb (140466925), chka (140493617).
(2) Choline phosphate <=> CDP-choline. CTP + Choline phosphate <=> Diphosphate + CDP-choline (R01890, EC 2.7.7.15). Catalysed by choline-phosphate cytidylyltransferase: pcyt1aa (140478777), pcyt1ba (140486211).
(3) CDP-choline <=> Phosphatidylcholine. CDP-choline + 1,2-Diacyl-sn-glycerol <=> CMP + Phosphatidylcholine (R01321, EC 2.7.8.2). Catalysed by choline/ethanolamine phosphotransferase: 140467252.

## Reaction sequence 54
(1) Phosphatidylethanolamine <=> Phosphatidyl-N-methylethanolamine. S-Adenosyl-L-methionine + Phosphatidylethanolamine <=> S-Adenosyl-L-homocysteine + Phosphatidyl-N-methylethanolamine (R02056, EC 2.1.1.17). Catalysed by phosphatidylethanolamine/phosphatidyl-N-methylethanolamine N-methyltransferase: pemt (140464433).
(2) Phosphatidyl-N-methylethanolamine <=> Phosphatidyl-N-dimethylethanolamine. S-Adenosyl-L-methionine + Phosphatidyl-N-methylethanolamine <=> S-Adenosyl-L-homocysteine + Phosphatidyl-N-dimethylethanolamine (R03424, EC 2.1.1.71). Catalysed by phosphatidylethanolamine/phosphatidyl-N-methylethanolamine N-methyltransferase: pemt.
(3) Phosphatidyl-N-dimethylethanolamine <=> Phosphatidylcholine. S-Adenosyl-L-methionine + Phosphatidyl-N-dimethylethanolamine <=> S-Adenosyl-L-homocysteine + Phosphatidylcholine (R01320, EC 2.1.1.71). Catalysed by phosphatidylethanolamine/phosphatidyl-N-methylethanolamine N-methyltransferase: pemt.

## Reaction sequence 55
(1) Ethanolamine <=> Ethanolamine phosphate. ATP + Ethanolamine <=> ADP + Ethanolamine phosphate (R01468, EC 2.7.1.82). Catalysed by choline/ethanolamine kinase: chkb, chka.
(2) Ethanolamine phosphate <=> CDP-ethanolamine. CTP + Ethanolamine phosphate <=> Diphosphate + CDP-ethanolamine (R02038, EC 2.7.7.14). Catalysed by ethanolamine-phosphate cytidylyltransferase: pcyt2 (140464087).
(3) CDP-ethanolamine <=> Phosphatidylethanolamine. CDP-ethanolamine + 1,2-Diacyl-sn-glycerol <=> CMP + Phosphatidylethanolamine (R02057, EC 2.7.8.1). Catalysed by ethanolaminephosphotransferase: selenoi (140466960); choline/ethanolamine phosphotransferase: 140467252.

## Reaction sequence 56
(1) Octanoyl-[acp] <=> [Glycine cleavage system H]-N6-octanoyl-L-lysine. Octanoyl-[acp] + Glycine cleavage system H <=> [Glycine cleavage system H]-N6-octanoyl-L-lysine + Acyl-carrier protein (R12428, EC 2.3.1.181). Catalysed by lipoyl(octanoyl) transferase 2: lipt2 (140481081).
(2) [Glycine cleavage system H]-N6-octanoyl-L-lysine <=> Dihydrolipoylprotein. [Glycine cleavage system H]-N6-octanoyl-L-lysine + [Fe-S] cluster scaffold protein carrying a [4Fe-4S]2+ cluster + 2 S-Adenosyl-L-methionine + 2 Reduced [2Fe-2S] ferredoxin + 8 H+ <=> Dihydrolipoylprotein + [Fe-S] cluster scaffold protein + 2 Hydrogen sulfide + 4 Fe2+ + 2 L-Methionine + 2 5'-Deoxyadenosine + 2 Oxidized [2Fe-2S] ferredoxin (R12424, EC 2.8.1.8). Catalysed by lipoyl synthase: lias (140475747).
(3) Dihydrolipoylprotein <=> Enzyme N6-(dihydrolipoyl)lysine. Dihydrolipoylprotein + Lipoyl-carrier protein E2 <=> Glycine cleavage system H + Enzyme N6-(dihydrolipoyl)lysine (R12432, EC 2.3.1.204). Catalysed by lipoyltransferase 1: lipt1 (140481208).

## Reaction sequence 57
(1) Betaine <=> N,N-Dimethylglycine. Betaine + L-Homocysteine <=> N,N-Dimethylglycine + L-Methionine (R02821, EC 2.1.1.5). Catalysed by betaine-homocysteine S-methyltransferase: bhmt (140496465).
(2) N,N-Dimethylglycine <=> Sarcosine. N,N-Dimethylglycine + Tetrahydrofolate + Electron-transferring flavoprotein <=> Sarcosine + 5,10-Methylenetetrahydrofolate + Reduced electron-transferring flavoprotein (R01565, EC 1.5.8.4). Catalysed by dimethylglycine dehydrogenase: dmgdh (140496448).
(3) Sarcosine <=> Glycine. Sarcosine + Tetrahydrofolate + Electron-transferring flavoprotein <=> Glycine + 5,10-Methylenetetrahydrofolate + Reduced electron-transferring flavoprotein (R00611, EC 1.5.8.3). Catalysed by sarcosine dehydrogenase: sardh (140469523).

## Reaction sequence 58
(1) N-Acylsphingosine <=> Glucosylceramide. UDP-glucose + N-Acylsphingosine <=> UDP + Glucosylceramide (R01497, EC 2.4.1.80). Catalysed by ceramide glucosyltransferase: ugcg (140488293).
(2) Glucosylceramide <=> Lactosylceramide. Glucosylceramide + UDP-alpha-D-galactose <=> Lactosylceramide + UDP (R03354, EC 2.4.1.274). Catalysed by beta-1,4-galactosyltransferase 6: b4galt6 (140476864); beta-1,4-galactosyltransferase 5: 140462987.

## Reaction sequence 59 (genes listed for only part of it)
(1) (Gal)2 (GlcA)1 (Xyl)1 (Ser)1 <=> (Gal)2 (GlcA)1 (GlcNAc)1 (Xyl)1 (Ser)1. UDP-N-acetyl-D-glucosamine + G00157 <=> UDP + G00162 (R05930, EC 2.4.1.223). Catalysed by alpha-1,4-N-acetylglucosaminyltransferase EXTL2: extl2 (140479718).
(2) (Gal)2 (GlcA)1 (GlcNAc)1 (Xyl)1 (Ser)1 <=> (Gal)2 (GlcA)2 (GlcNAc)1 (Xyl)1 (Ser)1. UDP-D-glucuronate + G00162 <=> UDP + G00163 (R05935, EC 2.4.1.225). Catalysed by glucuronyl/N-acetylglucosaminyl transferase EXT2: ext2 (140493801).
(3) (Gal)2 (GlcA)2 (GlcNAc)1 (Xyl)1 (Ser)1 <=> (Gal)2 (GlcA)2 (GlcNAc)2 (Xyl)1 (Ser)1. Reaction R05936. No gene is listed for this step.

## Reaction sequence 60
(1) L-Serine + L-Homocysteine <=> L-Cystathionine. L-Serine + L-Homocysteine <=> L-Cystathionine + H2O (R01290, EC 4.2.1.22). Catalysed by cystathionine beta-synthase: 140493987.
(2) L-Cystathionine <=> L-Cysteine. L-Cystathionine + H2O <=> L-Cysteine + Ammonia + 2-Oxobutanoate (R01001, EC 4.4.1.1). Catalysed by cystathionine gamma-lyase: 140479851.

## Reaction sequence 61
(1) L-Glutamate <=> gamma-L-Glutamyl-L-cysteine. ATP + L-Glutamate + L-Cysteine <=> ADP + Orthophosphate + gamma-L-Glutamyl-L-cysteine (R00894, EC 6.3.2.2). Catalysed by glutamate---cysteine ligase catalytic subunit: gclc (140464826); glutamate---cysteine ligase regulatory subunit: 140468148, gclm (140480059).
(2) gamma-L-Glutamyl-L-cysteine <=> Glutathione. ATP + gamma-L-Glutamyl-L-cysteine + Glycine <=> ADP + Orthophosphate + Glutathione (R00497, EC 6.3.2.3). Catalysed by glutathione synthase: gss (140462868).

## Reaction sequence 62
(1) Lactosylceramide <=> Lc3Cer. UDP-N-acetyl-D-glucosamine + Lactosylceramide <=> UDP + Lc3Cer (R05971, EC 2.4.1.206). Catalysed by beta-1,3-N-acetylglucosaminyltransferase 5: b3gnt5a (140478884).
(2) Lc3Cer <=> Lc4Cer. UDP-D-galactose + Lc3Cer <=> UDP + Lc4Cer (R06006, EC 2.4.1.86). Catalysed by beta-1,3-galactosyltransferase 1: b3galt1b (140482288); beta-1,3-galactosyltransferase 2: 140479767.

## Reaction sequence 63
(1) Starch <=> D-Glucose 1-phosphate. Starch + Orthophosphate <=> Amylose + D-Glucose 1-phosphate (R02111, EC 2.4.1.1). Catalysed by glycogen phosphorylase: 140457030, pygl (140476300), pygb (140483220); glycogen debranching enzyme: agla (140480034).
(2) D-Glucose 1-phosphate <=> D-Glucose 6-phosphate (R08639, EC 5.4.2.2). Catalysed by phosphoglucomutase: pgm1.

## Reaction sequence 64 (genes listed for only part of it)
(1) D-Fructose 6-phosphate <=> D-Glucosamine 6-phosphate. Reaction R00768. No gene is listed for this step.
(2) D-Glucosamine 6-phosphate <=> N-Acetyl-D-glucosamine 6-phosphate. Acetyl-CoA + D-Glucosamine 6-phosphate <=> CoA + N-Acetyl-D-glucosamine 6-phosphate (R02058, EC 2.3.1.4). Catalysed by glucosamine-phosphate N-acetyltransferase: gnpnat1 (140476316).
(3) N-Acetyl-D-glucosamine 6-phosphate <=> N-Acetyl-alpha-D-glucosamine 1-phosphate (R08193, EC 5.4.2.3). Catalysed by phosphoacetylglucosamine mutase: pgm3 (140483134).
(4) N-Acetyl-alpha-D-glucosamine 1-phosphate <=> UDP-N-acetyl-alpha-D-glucosamine. Reaction R00416. No gene is listed for this step.

## Reaction sequence 65
(1) GDP-mannose <=> GDP-4-dehydro-6-deoxy-D-mannose. GDP-mannose <=> GDP-4-dehydro-6-deoxy-D-mannose + H2O (R00888, EC 4.2.1.47). Catalysed by GDPmannose 4,6-dehydratase: gmds (140464911).
(2) GDP-4-dehydro-6-deoxy-D-mannose <=> GDP-L-fucose. GDP-L-fucose + NADP+ <=> GDP-4-dehydro-6-deoxy-D-mannose + NADPH + H+ (R05692, EC 1.1.1.271). Catalysed by GDP-L-fucose synthase: 140480870.

## Reaction sequence 66 (genes listed for only part of it)
(1) D-Mannose <=> D-Mannose 6-phosphate. Reaction R01326. No gene is listed for this step.
(2) D-Mannose 6-phosphate <=> D-Mannose 1-phosphate (R01818, EC 5.4.2.8). Catalysed by phosphomannomutase: pmm2 (140464480), 140489237.
(3) D-Mannose 1-phosphate <=> GDP-mannose. GTP + D-Mannose 1-phosphate <=> Diphosphate + GDP-mannose (R00885, EC 2.7.7.13). Catalysed by mannose-1-phosphate guanylyltransferase: 140482509, gmppb (140483928).

## Reaction sequence 67 (genes listed for only part of it)
(1) Cholesterol <=> 7alpha-Hydroxycholesterol. Cholesterol + Oxygen + [Reduced NADPH---hemoprotein reductase] <=> 7alpha-Hydroxycholesterol + [Oxidized NADPH---hemoprotein reductase] + H2O (R01463, EC 1.14.14.23). Catalysed by cholesterol 7alpha-monooxygenase: 140477521.
(2) 7alpha-Hydroxycholesterol <=> 7alpha-Hydroxycholest-4-en-3-one. Reaction R04263. No gene is listed for this step.
(3) 7alpha-Hydroxycholest-4-en-3-one <=> 4-Cholesten-7alpha,12alpha-diol-3-one. 7alpha-Hydroxycholest-4-en-3-one + [Reduced NADPH---hemoprotein reductase] + Oxygen <=> 4-Cholesten-7alpha,12alpha-diol-3-one + [Oxidized NADPH---hemoprotein reductase] + H2O (R04826, EC 1.14.14.139). Catalysed by sterol 12-alpha-hydroxylase: 140480843.
(4) 4-Cholesten-7alpha,12alpha-diol-3-one <=> 7alpha,12alpha-Dihydroxy-5beta-cholestan-3-one. Reaction R04823. No gene is listed for this step.
(5) 7alpha,12alpha-Dihydroxy-5beta-cholestan-3-one <=> 3alpha,7alpha,12alpha-Trihydroxy-5beta-cholestane. Reaction R04824 or R04825. No gene is listed for this step.
(6) 3alpha,7alpha,12alpha-Trihydroxy-5beta-cholestane <=> 3alpha,7alpha,12alpha,26-Tetrahydroxy-5beta-cholestane. 3alpha,7alpha,12alpha-Trihydroxy-5beta-cholestane + Oxygen + 2 H+ + 2 Reduced adrenal ferredoxin <=> 3alpha,7alpha,12alpha,26-Tetrahydroxy-5beta-cholestane + H2O + 2 Oxidized adrenal ferredoxin (R04807, EC 1.14.15.15). Catalysed by cholestanetriol 26-monooxygenase: cyp27a3 (140482438), 140482487.

The pathway described above: Metabolic pathways - Chiloscyllium punctatum (brownbanded bambooshark)
KEGG pathway cpun01100
